Others in Escherichia coli 0 1304
Subsystem of AGORA2 Escherichia coli 0 1304, a genome-scale metabolic model of Escherichia coli 0 1304, version 2.01. It holds 6 reactions and 8 genes.

- L-Carnitinyl-CoA ⇌ crotonobetainyl-CoA + H2O in the cytosol. Carnityl-CoA dehydratse (EC 4.2.1.149), encoded by WP_001303785.1 or BD88_RS24695.
- 2,3-Dihydroxybenzoate + ATP + H+ → (2,3-Dihydroxybenzoyl)adenylate + Diphosphate in the cytosol. 2,3-dihydroxybenzoate adenylate synthase (EC 2.7.7.58), encoded by BD88_RS21840.
- L-Arginyl-Protein + H2O + H+ ⇌ Ammonium + Protein L-citrulline in the cytosol. Protein arginine iminohydrolase, encoded by BD88_RS22185.
- NADP+ + Protein dithiol ⇌ H+ + NADPH + Protein disulfide in the cytosol. NADPH protein-disulfide oxidoreductase, encoded by BD88_RS01080.
- ATP + Dephospho-CoA + H+ ⇌ Adenine + 2-(5-triphosphoribosyl)-3-dephospho-CoA in the cytosol. triphosphoribosyl-dephospho-CoA synthase, encoded by WP_001295473.1 or BD88_RS09430.
- H2O + Peptide-L-methionine + Oxidized thioredoxin ⇌ Peptide-L-methionine (R)-S-oxide + Reduced thioredoxin in the cytosol. Peptide-methionine thioredoxin-disulfide S-oxidoreductase, encoded by BD88_RS13555.

Genes: WP_001303785.1, BD88_RS24695, BD88_RS21840, BD88_RS22185, BD88_RS01080, WP_001295473.1, BD88_RS09430, BD88_RS13555